# De Novo Triacylglycerol Biosynthesis TG(8:0/22:0/i-18:0) (SMP0037349, PW038252)

Organism: Homo sapiens
Category: Metabolic

## Summary
A triglyceride (TG, triacylglycerol, TAG, or triacylglyceride) is an ester derived from glycerol and three fatty acids. Triglycerides are the main constituents of body fat in humans and other animals, as well as vegetable fat. They are also present in the blood to enable the bidirectional transference of adipose fat and blood glucose from the liver, and are a major component of human skin oils. (Wikipedia) De novo biosynthesis of triglycerides is also known as the phosphatidic acid pathway, and it is mainly associated with the liver and adipose tissue. All membrane-localized enzymes are coloured dark green in the image. First, dihydroxyacetone phosphate (or glycerone phosphate) from glycolysis is used by the cytosolic enzyme glycerol-3-phosphate dehydrogenase [NAD(+)] to synthesize sn-glycerol 3-phosphate. Second, the mitochondrial outer membrane enzyme glycerol-3-phosphate acyltransferase esterifies an acyl-group to the sn-1 position of sn-glycerol 3-phosphate to form 1-acyl-sn-glycerol 3-phosphate (lysophosphatidic acid or LPA). The next three steps are localized to the endoplasmic reticulum membrane. The enzyme 1-acyl-sn-glycerol-3-phosphate acyltransferase converts LPA into phosphatidic acid (1,2-diacyl-sn-glycerol 3-phosphate) by esterifying an acyl-group to the sn-2 position of the glycerol backbone. Next, magnesium-dependent phosphatidate phosphatase catalyzes the conversion of phosphatidic acid into diacylglycerol. Last, the enzyme diacylglycerol O-acyltransferase synthesizes triacylglycerol from diacylglycerol and a fatty acyl-CoA.

## Reactions and transport
1. NADH + Dihydroxyacetone phosphate + Hydrogen Ion => NAD + Glycerol 3-phosphate; enzyme: Glycerol-3-phosphate dehydrogenase [NAD(+)], cytoplasmic (GPD1)
2. Octanoyl-CoA + Glycerol 3-phosphate => Coenzyme A + LPA(8:0/0:0); enzyme: Glycerol-3-phosphate acyltransferase 1, mitochondrial (GPAM)
3. LPA(8:0/0:0) + Docosanoyl-CoA => Coenzyme A + PA(8:0/22:0); enzyme: 1-acyl-sn-glycerol-3-phosphate acyltransferase alpha (AGPAT1)
4. PA(8:0/22:0) + Water => DG(8:0/22:0/0:0) + Phosphate; enzyme: Phosphatidate phosphatase LPIN1 (LPIN1)
5. Isooctadecanoyl-CoA + DG(8:0/22:0/0:0) => Coenzyme A + TG(8:0/22:0/i-18:0); enzyme: Diacylglycerol O-acyltransferase 1 (DGAT1)

## Linked pathways
Glycolysis via Dihydroxyacetone phosphate

## Proteins
Glycerol-3-phosphate acyltransferase 1, mitochondrial (GPAM, Q9HCL2); Glycerol-3-phosphate dehydrogenase [NAD(+)], cytoplasmic (GPD1, P21695); 1-acyl-sn-glycerol-3-phosphate acyltransferase alpha (AGPAT1, Q99943); Diacylglycerol O-acyltransferase 1 (DGAT1, O75907); Phosphatidate phosphatase LPIN1 (LPIN1, Q14693)

## Metabolites
Coenzyme A; DG(8:0/22:0/0:0); Dihydroxyacetone phosphate; Docosanoyl-CoA; Glycerol 3-phosphate; Hydrogen Ion; Isooctadecanoyl-CoA; LPA(8:0/0:0); NAD; NADH; Octanoyl-CoA; PA(8:0/22:0); Phosphate; TG(8:0/22:0/i-18:0); Water

## References
PMID 18238778, PMID 21873652, PMID 16214399, PMID 8944226, PMID 24549054, PMID 7772607, PMID 14702039, PMID 17974005